Path2Models BMID000000140226: Reactions with no subsystem (part 2 of 4)
Organism: Streptococcus sanguinis (strain SK36)
614 reactions and 373 genes.

160. MNXR38007_i, EC 2.3.1.51
   1-palmitoyl-sn-glycerol 3-phosphate + a palmitoyl-[acp] ⇌ dipalmitoyl phosphatidate + holo-[acyl-carrier protein]  (intracellular)
   Genes: MetaCyc_GHEN_720_MONOMER

161. MNXR37887_i, EC 3.1.2.14
   H2O + a palmitoyl-[acp] ⇌ H(+) + palmitate + holo-[acyl-carrier protein]  (intracellular)

162. MNXR63775_i, EC 3.1.2.14
   H2O + a stearoyl-[acp] ⇌ H(+) + stearate + holo-[acyl-carrier protein]  (intracellular)

163. MNXR37931_i
   a cis-Δ3-decenoyl-[acp] + a malonyl-[acp] ⇌ a 3-oxo-cis-Δ5-dodecenoyl-[acp] + CO(2) + holo-[acyl-carrier protein]  (intracellular)

164. MNXR24130_i, EC 1.1.1.100
   H(+) + a 3-oxo-cis-Δ5-dodecenoyl-[acp] + NADPH ⇌ a 3R-hydroxy cis Δ5-dodecenoyl-[acp] + NADP(+)  (intracellular)
   Genes: MetaCyc_GHEN_1616_MONOMER or MetaCyc_GHEN_1905_MONOMER

165. MNXR24131_i, EC 4.2.1.59
   a trans-Δ3-cis-Δ5-dodecenoyl-[acp] + H2O ⇌ a 3R-hydroxy cis Δ5-dodecenoyl-[acp]  (intracellular)

166. MNXR3146_i, EC 1.1.1.86
   H(+) + (S)-2-hydroxy-2-ethyl-3-oxobutanoate + NADPH ⇌ (2R,3R)-2,3-dihydroxy-3-methylpentanoate + NADP(+)  (intracellular)
   Genes: MetaCyc_GHEN_1940_MONOMER

167. MNXR62989_i, EC 1.1.1.100
   H(+) + NADPH + 3-oxo-docosapentaenoyl-CoA ⇌ NADP(+) + 3-hydroxy-docosapentaenoyl-CoA  (intracellular)
   Genes: MetaCyc_GHEN_1616_MONOMER or MetaCyc_GHEN_1905_MONOMER

168. MNXR21506_i, EC 1.1.1.100
   H(+) + a 3-oxo-glutaryl-[acp] methyl ester + NADPH ⇌ a 3R-hydroxyglutaryl-[acp] methyl ester + NADP(+)  (intracellular)
   Genes: MetaCyc_GHEN_1616_MONOMER or MetaCyc_GHEN_1905_MONOMER

169. MNXR19616_i, EC 1.1.1.100
   H(+) + NADPH + a 3-oxoacyl-[acp] ⇌ NADP(+) + a (3R)-3-hydroxyacyl-[acyl-carrier protein]  (intracellular)
   Genes: MetaCyc_GHEN_1616_MONOMER or MetaCyc_GHEN_1905_MONOMER

170. MNXR19611_i, EC 4.2.1.59
   H2O + a trans-2-enoyl-[acyl-carrier protein] ⇌ a (3R)-3-hydroxyacyl-[acyl-carrier protein]  (intracellular)

171. MNXR23888_i, EC 1.1.1.100
   H(+) + a 3-oxo-petroslinoyl-[acp] + NADPH ⇌ a (R)-3-hydroxypetroselinoyl-[acp] + NADP(+)  (intracellular)

172. MNXR64039_i, EC 1.1.1.100
   H(+) + a cis-delta13-3-oxo-C32:1-[acp] + NADPH ⇌ a cis-delta13-3-hydroxyC32:1-[acp] + NADP(+)  (intracellular)

173. MNXR64051_i, EC 1.1.1.100
   H(+) + a cis-delta15-3-oxo-C34:1-[acp] + NADPH ⇌ a cis-delta15-3-hydroxyC34:1-[acp] + NADP(+)  (intracellular)

174. MNXR64059_i, EC 1.1.1.100
   H(+) + a cis,cis-delta19,37-3-oxo-C56:2-[acp] + NADPH ⇌ a cis,cis-delta19,37-3-hydroxy-C56:2-[acp] + NADP(+)  (intracellular)
   Genes: MetaCyc_GHEN_1616_MONOMER or MetaCyc_GHEN_1905_MONOMER

175. MNXR64065_i, EC 1.1.1.100
   H(+) + a cis,cis-delta15,27-3-oxo-C46:2-[acp] + NADPH ⇌ a cis,cis-delta15,27-3-hydroxyC46:2-[acp] + NADP(+)  (intracellular)
   Genes: MetaCyc_GHEN_1616_MONOMER or MetaCyc_GHEN_1905_MONOMER

176. MNXR64073_i, EC 1.1.1.100
   H(+) + a cis,cis-delta9,27-3-oxo-C46:2-[acp] + NADPH ⇌ a cis,cis-delta9,27-3-hydroxyC46:2-[acp] + NADP(+)  (intracellular)
   Genes: MetaCyc_GHEN_1616_MONOMER or MetaCyc_GHEN_1905_MONOMER

177. MNXR64052_i, EC 1.1.1.100
   H(+) + a cis-delta7-3-oxo-C26:1-[acp] + NADPH ⇌ a cis-delta7-3-hydroxyC26:1-[acp] + NADP(+)  (intracellular)

178. MNXR23878_i, EC 1.1.1.100
   H(+) + NADPH + a 3-oxo-myristoyl-[acp] ⇌ NADP(+) + an (3R)-3-hydroxymyristoyl-[acp]  (intracellular)

179. MNXR23879_i, EC 4.2.1.59
   H2O + a trans tetradec-2-enoyl-[acp] ⇌ an (3R)-3-hydroxymyristoyl-[acp]  (intracellular)
   Genes: MetaCyc_GHEN_1902_MONOMER

180. MNXR64011_i, EC 1.1.1.100
   H(+) + a cis,cis-delta13,31-3-oxo-C50:2-[acp] + NADPH ⇌ a cis,cis-delta13,31-3-hydroxy C50:2-[acp] + NADP(+)  (intracellular)
   Genes: MetaCyc_GHEN_1616_MONOMER or MetaCyc_GHEN_1905_MONOMER

181. MNXR24442_i, EC 1.1.1.100
   NADPH + a 3-oxo-behenoyl-[acp] ⇌ NADP(+) + a (R)-3-hydroxybehenoyl-[acp]  (intracellular)
   Genes: MetaCyc_GHEN_1616_MONOMER or MetaCyc_GHEN_1905_MONOMER

182. MNXR23868_i, EC 1.1.1.100
   H(+) + NADPH + a 3-oxo-octanoyl-[acp] ⇌ a (R)-3-hydroxyoctanoyl-[acp] + NADP(+)  (intracellular)

183. MNXR20007_i, EC 4.2.1.59
   H2O + a trans oct-2-enoyl-[acp] ⇌ a (R)-3-hydroxyoctanoyl-[acp]  (intracellular)

184. MNXR64037_i, EC 1.1.1.100
   H(+) + a cis,cis-delta9,21-3-oxo-C40:2-[acp] + NADPH ⇌ a cis,cis-delta9,21-3-hydroxyC40:2-[acp] + NADP(+)  (intracellular)
   Genes: MetaCyc_GHEN_1616_MONOMER or MetaCyc_GHEN_1905_MONOMER

185. MNXR64025_i, EC 1.1.1.100
   H(+) + a cis,cis-delta17,35-3-oxo-C54:2-[acp] + NADPH ⇌ a cis,cis-delta17,35-3-hydroxyC54:2-[acp] + NADP(+)  (intracellular)
   Genes: MetaCyc_GHEN_1616_MONOMER or MetaCyc_GHEN_1905_MONOMER

186. MNXR64058_i, EC 1.1.1.100
   H(+) + a cis,cis-delta5,17-3-oxo-C36:2-[acp] + NADPH ⇌ a cis,cis-delta5,17-3-hydroxyC36:2[acp] + NADP(+)  (intracellular)
   Genes: MetaCyc_GHEN_1616_MONOMER or MetaCyc_GHEN_1905_MONOMER

187. MNXR64075_i, EC 1.1.1.100
   H(+) + a cis,cis-delta11,23-3-oxo-C42:2-[acp] + NADPH ⇌ a cis,cis-delta11,23-3-hydroxyC42:2-[acp] + NADP(+)  (intracellular)
   Genes: MetaCyc_GHEN_1616_MONOMER or MetaCyc_GHEN_1905_MONOMER

188. MNXR23861_i, EC 1.1.1.100
   H(+) + NADPH + an acetoacetyl-[acp] ⇌ NADP(+) + a (R)-3-hydroxybutanoyl-[acp]  (intracellular)
   Genes: MetaCyc_GHEN_1616_MONOMER or MetaCyc_GHEN_1905_MONOMER

189. MNXR20006_i, EC 4.2.1.59
   H2O + a crotonyl-[acp] ⇌ a (R)-3-hydroxybutanoyl-[acp]  (intracellular)

190. MNXR62733_i, EC 1.1.1.100
   H(+) + NADPH + 3-oxo-eicosatrienoyl-CoA ⇌ NADP(+) + 3-hydroxy-eicosatrienoyl-CoA  (intracellular)
   Genes: MetaCyc_GHEN_1616_MONOMER or MetaCyc_GHEN_1905_MONOMER

191. MNXR64086_i, EC 1.1.1.100
   H(+) + a cis-delta17-3-oxo-C36:1-[acp] + NADPH ⇌ a cis-delta17-3-hydroxyC36:1-[acp] + NADP(+)  (intracellular)

192. MNXR23864_i, EC 1.1.1.100
   H(+) + NADPH + a 3-oxo-hexanoyl-[acp] ⇌ an (R)-3-hydroxyhexanoyl-[acp] + NADP(+)  (intracellular)

193. MNXR23865_i, EC 4.2.1.59
   H2O + a trans hex-2-enoyl-[acp] ⇌ an (R)-3-hydroxyhexanoyl-[acp]  (intracellular)

194. MNXR20969_i, EC 1.1.1.100
   H(+) + a 3-oxo-cis-Δ9-hexadecenoyl-[acp] + NADPH ⇌ a 3R-hydroxy cis Δ9-hexadecenoyl-[acp] + NADP(+)  (intracellular)

195. MNXR20970_i, EC 4.2.1.59
   a 3R-hydroxy cis Δ9-hexadecenoyl-[acp] ⇌ a trans-Δ3-cis-Δ9-hexadecenoyl-[acp] + H2O  (intracellular)

196. MNXR62742_i, EC 1.1.1.100
   H(+) + NADPH + a 3-oxo-docosapentaenoyl [acp] ⇌ NADP(+) + 3R-hydroxy-docosapentaenoyl [acp]  (intracellular)

197. MNXR64056_i, EC 1.1.1.100
   H(+) + a cis,cis-delta7,25-3-oxo-C44:2-[acp] + NADPH ⇌ a cis,cis-delta7,25-3-hydroxyC44:2-[acp] + NADP(+)  (intracellular)
   Genes: MetaCyc_GHEN_1616_MONOMER or MetaCyc_GHEN_1905_MONOMER

198. MNXR64080_i, EC 1.1.1.100
   H(+) + a cis-delta5-3-oxo-C24:1-[acp] + NADPH ⇌ a cis-delta5-3-hydroxyC24:1-[acp] + NADP(+)  (intracellular)

199. MNXR64017_i, EC 1.1.1.100
   H(+) + a cis,cis-delta15,33-3-oxo-C52:2-[acp] + NADPH ⇌ a cis,cis-delta15,33-3-hydroxy C52:2-[acp] + NADP(+)  (intracellular)
   Genes: MetaCyc_GHEN_1616_MONOMER or MetaCyc_GHEN_1905_MONOMER

200. MNXR64024_i, EC 1.1.1.100
   H(+) + a cis,cis-delta5,23-3-oxo-C42:2-[acp] + NADPH ⇌ a cis,cis-delta5,23-3-hydroxyC42:2-[acp] + NADP(+)  (intracellular)
   Genes: MetaCyc_GHEN_1616_MONOMER or MetaCyc_GHEN_1905_MONOMER

201. MNXR64091_i, EC 1.1.1.100
   H(+) + a cis,cis-delta19,31-3-oxo-C50:2-[acp] + NADPH ⇌ a cis,cis-delta19,31-3-hydroxyC50:2-[acp] + NADP(+)  (intracellular)
   Genes: MetaCyc_GHEN_1616_MONOMER or MetaCyc_GHEN_1905_MONOMER

202. MNXR21510_i, EC 1.1.1.100
   H(+) + a 3-oxo-pimelyl-[acp] methyl ester + NADPH ⇌ a 3R-hydroxypimelyl-[acp] methyl ester + NADP(+)  (intracellular)

203. MNXR64040_i, EC 1.1.1.100
   H(+) + a cis,cis-delta7,19-3-oxo-C38:2-[acp] + NADPH ⇌ a cis,cis-delta7,19-3-hydroxyC38:2-[acp] + NADP(+)  (intracellular)
   Genes: MetaCyc_GHEN_1616_MONOMER or MetaCyc_GHEN_1905_MONOMER

204. MNXR64074_i, EC 1.1.1.100
   H(+) + a cis,cis-delta21,39-3-oxo-C58:2-[acp] + NADPH ⇌ a cis,cis-delta21,39-3-hydroxyC58:2-[acp] + NADP(+)  (intracellular)
   Genes: MetaCyc_GHEN_1616_MONOMER or MetaCyc_GHEN_1905_MONOMER

205. MNXR64085_i, EC 1.1.1.100
   H(+) + a cis,cis-delta11,29-3-oxo-C48:2-[acp] + NADPH ⇌ a cis,cis-delta11,29-3-hydroxy C48:2-[acp] + NADP(+)  (intracellular)
   Genes: MetaCyc_GHEN_1616_MONOMER or MetaCyc_GHEN_1905_MONOMER

206. MNXR20965_i, EC 1.1.1.100
   H(+) + a 3-oxo-cis-Δ7-tetradecenoyl-[acp] + NADPH ⇌ a 3R-hydroxy cis Δ7-tetradecenoyl-[acp] + NADP(+)  (intracellular)
   Genes: MetaCyc_GHEN_1616_MONOMER or MetaCyc_GHEN_1905_MONOMER

207. MNXR20966_i, EC 4.2.1.59
   a 3R-hydroxy cis Δ7-tetradecenoyl-[acp] ⇌ a trans-Δ3-cis-Δ7-tetradecenoyl-[acp] + H2O  (intracellular)

208. MNXR23892_i, EC 1.1.1.100
   H(+) + a 3-oxo-cis-vaccenoyl-[acp] + NADPH ⇌ a (R)-3-hydroxy-cis-vaccenoyl-[acp] + NADP(+)  (intracellular)

209. MNXR23893_i, EC 4.2.1.59
   a (R)-3-hydroxy-cis-vaccenoyl-[acp] ⇌ a cis-vaccen-2-enoyl-[acp] + H2O  (intracellular)

210. MNXR64031_i, EC 1.1.1.100
   H(+) + a cis,cis-delta13,25-3-oxo-C44:2-[acp] + NADPH ⇌ a cis,cis-delta13,25-3-hydroxyC44:2-[acp] + NADP(+)  (intracellular)
   Genes: MetaCyc_GHEN_1616_MONOMER or MetaCyc_GHEN_1905_MONOMER

211. MNXR64012_i, EC 1.1.1.100
   H(+) + a cis-delta19-3-oxo-C38:1-[acp] + NADPH ⇌ a cis-delta19-3-hydroxyC38:1-[acp] + NADP(+)  (intracellular)

212. MNXR23882_i, EC 1.1.1.100
   H(+) + NADPH + a 3-oxo-palmitoyl-[acp] ⇌ an (R)-3-hydroxypalmitoyl-[acp] + NADP(+)  (intracellular)

213. MNXR20008_i, EC 4.2.1.59
   H2O + a trans hexadecenoyl-[acp] ⇌ an (R)-3-hydroxypalmitoyl-[acp]  (intracellular)

214. MNXR64021_i, EC 1.1.1.100
   H(+) + a cis-delta11-3-oxo-C30:1-[acp] + NADPH ⇌ a cis-delta11-3-hydroxyC30:1-[acp] + NADP(+)  (intracellular)

215. MNXR64079_i, EC 1.1.1.100
   H(+) + a cis,cis-delta17,29-3-oxo-C48:2-[acp] + NADPH ⇌ a cis,cis-delta17,29-3-hydroxyC48:2-[acp] + NADP(+)  (intracellular)
   Genes: MetaCyc_GHEN_1616_MONOMER or MetaCyc_GHEN_1905_MONOMER

216. RXN-14014
   (4S)-4-hydroxy-2,3,4,5-tetrahydro-(2S)-dipicolinate + NADPH + H(+) ⇌ (S)-2,3,4,5-tetrahydrodipicolinate(2-) + NADP(+) + H2O  (intracellular)
   Genes: MetaCyc_GHEN_1070_MONOMER

217. NADPH2:quinone oxidoreductase, EC 1.6.5.5
   a quinone + NADPH ⇌ NADP(+) + semiquinone  (intracellular)
   Genes: MetaCyc_GHEN_1892_MONOMER or MetaCyc_GHEN_1257_MONOMER

218. 3beta-Hydroxysteroid:NADP+ oxidoreductase, EC 1.1.1.210
   H(+) + NADPH + 17beta-hydroxy-5alpha-androstan-3-one ⇌ 5alpha-androstane-3beta,17beta-diol + NADP(+)  (intracellular)
   Genes: MetaCyc_GHEN_2311_MONOMER

219. MNXR37790_i
   a 3-oxo-petroslinoyl-[acp] + CO(2) + holo-[acyl-carrier protein] ⇌ a Δ4-hexadecenoyl-[acp] + a malonyl-[acp]  (intracellular)

220. MNXR62388_i, EC 2.3.1.180
   a 3-oxo-glutaryl-[acp] methyl ester + CoA + CO(2) ⇌ a malonyl-[acp] + malonyl-CoA methyl ester  (intracellular)

221. MNXR62017_i, EC 2.3.1.39
   H(+) + holo-[acyl-carrier protein] + malonyl-CoA ⇌ CoA + a malonyl-[acp]  (intracellular)
   Genes: MetaCyc_GHEN_1906_MONOMER

222. MNXR37413_i, EC 2.3.1.41
   a 3-oxo-pimelyl-[acp] methyl ester + CO(2) + holo-[acyl-carrier protein] ⇌ a glutaryl-[acp] methyl ester + a malonyl-[acp]  (intracellular)
   Genes: MetaCyc_GHEN_1904_MONOMER or MetaCyc_GHEN_1909_MONOMER or MetaCyc_GHEN_2308_MONOMER

223. MNXR64084_i, EC 2.3.1.41
   a cis-delta15-C34:1-[acp] + a malonyl-[acp] ⇌ a cis-delta17-3-oxo-C36:1-[acp] + CO(2) + holo-[acyl-carrier protein]  (intracellular)
   Genes: MetaCyc_GHEN_1904_MONOMER or MetaCyc_GHEN_1909_MONOMER or MetaCyc_GHEN_2308_MONOMER

224. MNXR64009_i, EC 2.3.1.41
   a cis-delta17-C36:1-[acp] + a malonyl-[acp] ⇌ a cis-delta19-3-oxo-C38:1-[acp] + CO(2) + holo-[acyl-carrier protein]  (intracellular)
   Genes: MetaCyc_GHEN_1904_MONOMER or MetaCyc_GHEN_1909_MONOMER or MetaCyc_GHEN_2308_MONOMER

225. MNXR64020_i, EC 2.3.1.41
   a cis-delta11-3-oxo-C30:1-[acp] + CO(2) + holo-[acyl-carrier protein] ⇌ a cis-delta9-C28:1-[acp] + a malonyl-[acp]  (intracellular)
   Genes: MetaCyc_GHEN_1904_MONOMER or MetaCyc_GHEN_1909_MONOMER or MetaCyc_GHEN_2308_MONOMER

226. MNXR64045_i, EC 2.3.1.41
   a cis-delta5-C24:1-[acp] + a malonyl-[acp] ⇌ a cis-delta7-3-oxo-C26:1-[acp] + CO(2) + holo-[acyl-carrier protein]  (intracellular)
   Genes: MetaCyc_GHEN_1904_MONOMER or MetaCyc_GHEN_1909_MONOMER or MetaCyc_GHEN_2308_MONOMER

227. MNXR37885_i, EC 2.3.1.41
   CO(2) + a 3-oxo-palmitoyl-[acp] + holo-[acyl-carrier protein] ⇌ a myristoyl-[acp] + a malonyl-[acp]  (intracellular)
   Genes: MetaCyc_GHEN_1904_MONOMER or MetaCyc_GHEN_1909_MONOMER or MetaCyc_GHEN_2308_MONOMER

228. MNXR23953_i, EC 1.3.1.9
   H(+) + NADH(2-) + a trans tetradec-2-enoyl-[acp] ⇌ a myristoyl-[acp] + NAD(+)  (intracellular)
   Genes: MetaCyc_GHEN_1907_MONOMER

229. MNXR63797_i, EC 2.3.1.41
   H(+) + a myristoyl-[acp] + malonyl-CoA ⇌ CoA + CO(2) + a 3-oxo-palmitoyl-[acp]  (intracellular)
   Genes: MetaCyc_GHEN_1904_MONOMER or MetaCyc_GHEN_1909_MONOMER or MetaCyc_GHEN_2308_MONOMER

230. MNXR24112_i, EC 1.2.4.1
   H(+) + pyruvate + a [pyruvate dehydrogenase E2 protein] N6-lipoyl-L-lysine ⇌ CO(2) + a [pyruvate dehydrogenase E2 protein] N6-S-acetyldihydrolipoyl-L-lysine  (intracellular)
   Genes: MetaCyc_GHEN_1121_MONOMER or MetaCyc_GHEN_1120_MONOMER or MetaCyc_GHEN_1155_MONOMER or MetaCyc_GHEN_1156_MONOMER

231. MNXR62612_i
   Thiamine diphosphate + a [pyruvate dehydrogenase E2 protein] N6-S-acetyldihydrolipoyl-L-lysine ⇌ a [pyruvate dehydrogenase E2 protein] N6-lipoyl-L-lysine + 2-Hydroxyethyl-ThPP  (intracellular)
   Genes: MetaCyc_GHEN_1121_MONOMER or MetaCyc_GHEN_1120_MONOMER or MetaCyc_GHEN_1155_MONOMER or MetaCyc_GHEN_1156_MONOMER

232. 2-Acetolactate pyruvate-lyase (carboxylating), EC 2.2.1.6
   pyruvate + 2-Hydroxyethyl-ThPP ⇌ H(+) + 2-acetyllactate + Thiamine diphosphate  (intracellular)
   Genes: SSA_1969 or SSA_1970

233. MNXR57101_i, EC 2.7.6.2
   H(+) + AMP + Thiamine diphosphate ⇌ ATP + thiamine(1+)  (intracellular)
   Genes: MetaCyc_GHEN_2087_MONOMER

234. MNXR8061_i, EC 2.5.1.2
   1-[(4-amino-2-methylpyrimidin-5-yl)methyl]pyridinium + 5-(2-hydroxyethyl)-4-methylthiazole ⇌ pyridine + thiamine(1+)  (intracellular)
   Genes: MetaCyc_GHEN_1977_MONOMER

235. MNXR5047_i, EC 3.1.3.2
   H2O + thiamine(1+) monophosphate(2-) ⇌ thiamine(1+) + phosphate  (intracellular)
   Genes: MetaCyc_GHEN_782_MONOMER

236. MNXR62640_i, EC 2.5.1.3
   2 H(+) + 2-Methyl-4-amino-5-hydroxymethylpyrimidine diphosphate + 2-(2-carboxy-4-methylthiazol-5-yl)ethyl phosphate ⇌ diphosphate(3-) + CO(2) + thiamine(1+) monophosphate(2-)  (intracellular)

237. RXN-13824
   precorrin-6B + S-adenosyl-L-methionine ⇌ precorrin-7: C44H52N4O14 + S-adenosyl-L-homocysteine + CO(2) + 3 H(+)  (intracellular)
   Genes: MetaCyc_GHEN_487_MONOMER

238. MNXR37815_i, EC 2.1.1.151
   H(+) + S-adenosyl-L-homocysteine + cobalt-precorrin-3 ⇌ S-adenosyl-L-methionine + cobalt-precorrin-2  (intracellular)
   Genes: MetaCyc_GHEN_495_MONOMER

239. MNXR5286_i, EC 2.1.1.107
   H(+) + 2 S-adenosyl-L-homocysteine + precorrin-2(7-) ⇌ 2 S-adenosyl-L-methionine + uroporphyrinogen III(8-)  (intracellular)
   Genes: MetaCyc_GHEN_493_MONOMER

240. MNXR36765_i, EC 2.1.1.131
   2 H(+) + precorrin-4(8-) + S-adenosyl-L-homocysteine ⇌ S-adenosyl-L-methionine + precorrin-3B  (intracellular)
   Genes: MetaCyc_GHEN_491_MONOMER

241. MNXR37816_i, EC 2.1.1.131
   H(+) + S-adenosyl-L-methionine + cobalt-precorrin-3 ⇌ S-adenosyl-L-homocysteine + cobalt-precorrin-4  (intracellular)
   Genes: MetaCyc_GHEN_491_MONOMER

242. MNXR37817_i, EC 2.1.1.133
   S-adenosyl-L-homocysteine + cobalt-precorrin-5A ⇌ S-adenosyl-L-methionine + cobalt-precorrin-4  (intracellular)
   Genes: MetaCyc_GHEN_489_MONOMER

243. RXN-13826
   precorrin-7: C44H52N4O14 + S-adenosyl-L-methionine ⇌ precorrin-8X(7-) + S-adenosyl-L-homocysteine + 2 H(+)  (intracellular)
   Genes: MetaCyc_GHEN_487_MONOMER

244. MNXR49698_i, EC 2.1.1.-
   S-adenosyl-L-homocysteine + a methylated methyl acceptor ⇌ S-adenosyl-L-methionine + a demethylated methyl acceptor  (intracellular)

245. S-adenosyl-L-methionine:fluoride adenosyltransferase, EC 2.5.1.63
   5'-deoxy-5'-fluoroadenosine + L-methionine zwitterion ⇌ S-adenosyl-L-methionine + fluoride  (intracellular)
   Genes: MetaCyc_GHEN_605_MONOMER

246. S-adenosyl-L-methionine:tRNA 5-methylaminomethyl-2-thiouridine methyltransferase, EC 2.1.1.61
   H(+) + S-adenosyl-L-homocysteine + tRNA containing 5-methylaminomethyl-2-thiouridylate ⇌ S-adenosyl-L-methionine + a tRNA containing 5-aminomethyl-2-thiouridine  (intracellular)
   Genes: MetaCyc_GHEN_2322_MONOMER

247. R09094
   H(+) + formate ⇌ CO(2) + H2  (intracellular)

248. 3-methyl-2-oxobutanoate:NAD+ oxidoreductase (CoA-mehtylpropanoylating), EC 1.2.1.25
   CoA + 3-methyl-2-oxobutanoate + NAD(+) ⇌ NADH(2-) + CO(2) + isobutyryl-CoA  (intracellular)
   Genes: MetaCyc_GHEN_1121_MONOMER

249. MNXR20554_i, EC 1.2.4.4
   (S)-3-methyl-2-oxovalerate + an [apo BCAA dehydrogenase E2 protein] N6-lipoyl-L-lysine ⇌ [lipoamide acyltransferase] N6-S-[2-methylbutanoyl]dihydrolipoyl-L-lysine + CO(2)  (intracellular)

250. MNXR37192_i, EC 2.3.1.168
   2-methylbutanoyl-CoA + an [apo BCAA dehydrogenase E2 protein] N6-dihydrolipoyl-L-lysine ⇌ [lipoamide acyltransferase] N6-S-[2-methylbutanoyl]dihydrolipoyl-L-lysine + CoA  (intracellular)

251. (S)-3-methyl-2-oxopentanoate:NAD+ 2-oxidoreductase (CoA-methylbutanoylating), EC 1.2.1.-, 1.2.1.25
   CoA + (S)-3-methyl-2-oxovalerate + NAD(+) ⇌ NADH(2-) + CO(2) + 2-methylbutanoyl-CoA  (intracellular)
   Genes: MetaCyc_GHEN_1122_MONOMER

252. MNXR36760_i, EC 1.3.8.5
   an oxidized electron-transfer flavoprotein + 2-methylbutanoyl-CoA ⇌ a reduced electron-transfer flavoprotein + 2-methylbut-2-enoyl-CoA  (intracellular)

253. MNXR63112_i, EC 1.3.8.7
   an oxidized electron-transfer flavoprotein + decanoyl-CoA ⇌ a reduced electron-transfer flavoprotein + trans-dec-2-enoyl-CoA  (intracellular)
   Genes: MetaCyc_GHEN_1897_MONOMER

254. MNXR62459_i, EC 1.3.8.7
   an oxidized electron-transfer flavoprotein + a medium-chain 2,3,4-saturated fatty acyl CoA ⇌ a reduced electron-transfer flavoprotein + a medium-chain trans-2,3-dehydroacyl-CoA  (intracellular)
   Genes: MetaCyc_GHEN_1897_MONOMER

255. MNXR61857_i, EC 1.3.8.-
   an oxidized electron-transfer flavoprotein + a 2,3,4-saturated fatty acyl CoA ⇌ a reduced electron-transfer flavoprotein + a trans-2-enoyl-CoA  (intracellular)
   Genes: MetaCyc_GHEN_1897_MONOMER

256. MNXR20333_i, EC 4.2.1.17, 4.2.1.74
   H2O + a trans-2-enoyl-CoA ⇌ a (3S)-3-hydroxyacyl-CoA  (intracellular)
   Genes: MetaCyc_GHEN_1911_MONOMER

257. MNXR20609_i, EC 5.1.2.3
   a (3R)-3-hydroxyacyl-CoA ⇌ a (3S)-3-hydroxyacyl-CoA  (intracellular)

258. MNXR61444_i, EC 1.1.1.211, 1.1.1.35
   H(+) + NADH(2-) + 3-oxo-fatty acyl-CoA(4-) ⇌ a (3S)-3-hydroxyacyl-CoA + NAD(+)  (intracellular)
   Genes: MetaCyc_GHEN_1911_MONOMER

259. MNXR61938_i, EC 6.5.1.2
   DNA + NAD(+) + (deoxynucleotides)(m) ⇌ AMP + beta-nicotinamide D-ribonucleotide + (deoxynucleotides)(m)  (intracellular)
   Genes: MetaCyc_GHEN_1456_MONOMER

260. MNXR61443_i, EC 1.1.1.178
   H(+) + NADH(2-) + 2-methylacetoacetyl-CoA(4-) ⇌ 2-methyl-3-hydroxybutyryl-CoA + NAD(+)  (intracellular)
   Genes: MetaCyc_GHEN_1905_MONOMER

261. MNXR64201_i, EC 4.2.1.17
   H2O + 2-methylbut-2-enoyl-CoA ⇌ 2-methyl-3-hydroxybutyryl-CoA  (intracellular)
   Genes: MetaCyc_GHEN_1911_MONOMER

262. MNXR26379_i, EC 1.17.1.4
   2 H(+) + NADH(2-) + urate ⇌ 9H-xanthine + H2O + NAD(+)  (intracellular)

263. MNXR23934_i, EC 1.3.1.9
   H(+) + NADH(2-) + a trans-octadec-2-enoyl-[acp] ⇌ a stearoyl-[acp] + NAD(+)  (intracellular)
   Genes: MetaCyc_GHEN_1907_MONOMER

264. MNXR20330_i, EC 1.3.1.9
   H(+) + NADH(2-) + a trans-2-enoyl-[acyl-carrier protein] ⇌ a 2,3,4-saturated fatty acyl-[acp] + NAD(+)  (intracellular)
   Genes: MetaCyc_GHEN_1907_MONOMER

265. MNXR36837_i, EC 2.3.1.41
   CO(2) + a 3-oxoacyl-[acp] + holo-[acyl-carrier protein] ⇌ a 2,3,4-saturated fatty acyl-[acp] + a malonyl-[acp]  (intracellular)
   Genes: MetaCyc_GHEN_1904_MONOMER or MetaCyc_GHEN_1909_MONOMER or MetaCyc_GHEN_2308_MONOMER

266. MNXR64034_i, EC 2.3.1.41
   a cis-delta11-C30:1-[acp] + a malonyl-[acp] ⇌ a cis-delta13-3-oxo-C32:1-[acp] + CO(2) + holo-[acyl-carrier protein]  (intracellular)
   Genes: MetaCyc_GHEN_1904_MONOMER or MetaCyc_GHEN_1909_MONOMER or MetaCyc_GHEN_2308_MONOMER

267. MNXR36937_i, EC 3.1.2.15, 3.4.19.12
   a ubiquitin C-terminal thioester + H2O ⇌ a ubiquitin + holo-[acyl-carrier protein]  (intracellular)
   Genes: MetaCyc_GHEN_849_MONOMER

268. MNXR64047_i, EC 2.3.1.41
   a cis-delta13-C32:1-[acp] + a malonyl-[acp] ⇌ a cis-delta15-3-oxo-C34:1-[acp] + CO(2) + holo-[acyl-carrier protein]  (intracellular)
   Genes: MetaCyc_GHEN_1904_MONOMER or MetaCyc_GHEN_1909_MONOMER or MetaCyc_GHEN_2308_MONOMER

269. MNXR64038_i, EC 2.3.1.41
   a cis-docos-3-enoyl-[acp] + a malonyl-[acp] ⇌ a cis-delta5-3-oxo-C24:1-[acp] + CO(2) + holo-[acyl-carrier protein]  (intracellular)
   Genes: MetaCyc_GHEN_1904_MONOMER or MetaCyc_GHEN_1909_MONOMER or MetaCyc_GHEN_2308_MONOMER

270. MNXR37884_i, EC 2.3.1.41
   CO(2) + a 3-oxo-myristoyl-[acp] + holo-[acyl-carrier protein] ⇌ a dodecanoyl-[acp] + a malonyl-[acp]  (intracellular)

271. MNXR37881_i, EC 2.3.1.41
   CO(2) + a 3-oxo-octanoyl-[acp] + holo-[acyl-carrier protein] ⇌ a malonyl-[acp] + a hexanoyl-[acp]  (intracellular)

272. MNXR23949_i, EC 1.3.1.9
   H(+) + NADH(2-) + a trans hex-2-enoyl-[acp] ⇌ a hexanoyl-[acp] + NAD(+)  (intracellular)

273. MNXR63793_i, EC 2.3.1.41
   H(+) + a hexanoyl-[acp] + malonyl-CoA ⇌ CoA + CO(2) + a 3-oxo-octanoyl-[acp]  (intracellular)
   Genes: MetaCyc_GHEN_1904_MONOMER or MetaCyc_GHEN_1909_MONOMER or MetaCyc_GHEN_2308_MONOMER

274. MNXR20389_i, EC 1.4.4.2
   glycine + a [glycine-cleavage complex H protein] N6-lipoyl-L-lysine ⇌ a [glycine-cleavage complex H protein] N6-aminomethyldihydrolipoyl-L-lysine + CO(2)  (intracellular)

275. MNXR63219_i
   H(+) + a 2(R)-hydroperoxy fatty acid ⇌ CO(2) + H2O + fatty aldehyde  (intracellular)

276. MNXR63788_i, EC 2.3.1.41
   H(+) + a palmitoyl-[acp] + malonyl-CoA ⇌ a 3-oxo-stearoyl-[acp] + CoA + CO(2)  (intracellular)
   Genes: MetaCyc_GHEN_1904_MONOMER or MetaCyc_GHEN_1909_MONOMER or MetaCyc_GHEN_2308_MONOMER

277. R03758, EC 1.1.1.103
   2 H(+) + L-2-amino-3-oxobutanoate ⇌ ammonioacetone + CO(2)  (intracellular)

278. MNXR63796_i, EC 2.3.1.41
   H(+) + a dodecanoyl-[acp] + malonyl-CoA ⇌ CoA + CO(2) + a 3-oxo-myristoyl-[acp]  (intracellular)
   Genes: MetaCyc_GHEN_1904_MONOMER or MetaCyc_GHEN_1909_MONOMER or MetaCyc_GHEN_2308_MONOMER

279. MNXR23952_i, EC 1.3.1.9
   H(+) + NADH(2-) + a trans dodec-2-enoyl-[acp] ⇌ a dodecanoyl-[acp] + NAD(+)  (intracellular)

280. MNXR23951_i, EC 1.3.1.9
   H(+) + NADH(2-) + a trans-Δ2-decenoyl-[acp] ⇌ a decanoyl-[acp] + NAD(+)  (intracellular)

281. MNXR23954_i, EC 1.3.1.9
   H(+) + NADH(2-) + a trans hexadecenoyl-[acp] ⇌ a palmitoyl-[acp] + NAD(+)  (intracellular)

282. acyl-[acyl-carrier-protein]:NAD+ oxidoreductase, EC 1.3.1.9
   H(+) + NADH(2-) + a trans-2-enoyl-[acyl-carrier protein] ⇌ NAD(+) + acyl-[acyl-carrier protein]  (intracellular)
   Genes: MetaCyc_GHEN_1907_MONOMER

283. MNXR22908_i, EC 1.1.1.1
   H(+) + NADH(2-) + 2-methylbutanal ⇌ 2-methylbutan-1-ol + NAD(+)  (intracellular)
   Genes: MetaCyc_GHEN_85_MONOMER or MetaCyc_GHEN_586_MONOMER or MetaCyc_GHEN_916_MONOMER or MetaCyc_GHEN_1886_MONOMER

284. MNXR21032_i, EC 1.1.1.1
   H(+) + NADH(2-) + (5-hydroxyindol-3-yl)acetaldehyde ⇌ NAD(+) + 5-hydroxytryptophol  (intracellular)
   Genes: MetaCyc_GHEN_85_MONOMER or MetaCyc_GHEN_586_MONOMER or MetaCyc_GHEN_916_MONOMER or MetaCyc_GHEN_1886_MONOMER

285. MNXR22689_i, EC 1.1.1.1
   H(+) + NADH(2-) + 3-indoleglycolaldehyde ⇌ NAD(+) + indole-3-glycol  (intracellular)
   Genes: MetaCyc_GHEN_85_MONOMER or MetaCyc_GHEN_586_MONOMER or MetaCyc_GHEN_916_MONOMER or MetaCyc_GHEN_1886_MONOMER

286. acetyl-CoA:acetoin O-acetyltransferase, EC 2.3.1.190
   H(+) + NADH(2-) + acetyl-CoA(4-) + acetaldehyde ⇌ CoA + acetoin + NAD(+)  (intracellular)

287. 3-Methylbutanol:NAD(P) oxidoreductase, EC 1.1.1.1, 1.1.1.265
   H(+) + NADH(2-) + 3-methylbutanal ⇌ isoamylol + NAD(+)  (intracellular)
   Genes: MetaCyc_GHEN_85_MONOMER or MetaCyc_GHEN_586_MONOMER or MetaCyc_GHEN_916_MONOMER or MetaCyc_GHEN_1886_MONOMER

288. RXN66-478
   phytol + NAD(+) ⇌ phytenal: C20H38O + NADH(2-) + H(+)  (intracellular)

289. MNXR22349_i
   NADH(2-) + H2O ⇌ (6R)-6beta-hydroxy-1,4,5,6-tetrahydronicotinamide adenine dinucleotide  (intracellular)

290. MNXR22348_i
   NADH(2-) + H2O ⇌ (6S)-6beta-hydroxy-1,4,5,6-tetrahydronicotinamide adenine dinucleotide  (intracellular)

291. Secondary_alcohol:NAD+ oxidoreductase, EC 1.1.1.1, 1.1.1.-
   H(+) + NADH(2-) + ketone ⇌ a secondary alcohol + NAD(+)  (intracellular)
   Genes: MetaCyc_GHEN_85_MONOMER or MetaCyc_GHEN_586_MONOMER or MetaCyc_GHEN_916_MONOMER or MetaCyc_GHEN_1886_MONOMER

292. MNXR22914_i, EC 1.1.1.1
   H(+) + NADH(2-) + 3-methylthiopropanal ⇌ 3-methylthiopropanol + NAD(+)  (intracellular)
   Genes: MetaCyc_GHEN_85_MONOMER or MetaCyc_GHEN_586_MONOMER or MetaCyc_GHEN_916_MONOMER or MetaCyc_GHEN_1886_MONOMER

293. MNXR21100_i, EC 1.1.1.1
   H(+) + NADH(2-) + 3-methoxy-4-hydroxyphenylglycolaldehyde ⇌ 3-methoxy-4-hydroxyphenylglycol + NAD(+)  (intracellular)
   Genes: MetaCyc_GHEN_85_MONOMER or MetaCyc_GHEN_586_MONOMER or MetaCyc_GHEN_916_MONOMER or MetaCyc_GHEN_1886_MONOMER

294. MNXR20332_i, EC 5.3.3.8
   a cis-3-enoyl-CoA ⇌ a trans-2-enoyl-CoA  (intracellular)
   Genes: MetaCyc_GHEN_1911_MONOMER

295. MNXR62024_i, EC 1.3.8.-
   H(+) + isobutyryl-CoA + FAD ⇌ H(+) + FADH2 + methylacrylyl-CoA  (intracellular)

296. MNXR62029_i, EC 4.2.1.17
   H2O + methylacrylyl-CoA ⇌ 3-hydroxy-2-methylpropanoyl-CoA(4-)  (intracellular)
   Genes: MetaCyc_GHEN_1911_MONOMER

297. 3-Hydroxy-2-methylpropanoyl-CoA hydrolase, EC 3.1.2.4
   H(+) + CoA + 3-hydroxy-2-isobutyrate ⇌ 3-hydroxy-2-methylpropanoyl-CoA(4-) + H2O  (intracellular)
   Genes: MetaCyc_GHEN_1911_MONOMER

298. MNXR20176_i, EC 6.3.4.15
   a biotinylated [BCCP monomer] + diphosphate(3-) + AMP ⇌ a [biotin-carboxyl-carrier protein monomer] + ATP + biotin  (intracellular)
   Genes: MetaCyc_GHEN_987_MONOMER

299. 8-oxo-dGTP diphosphohydrolase, EC 3.6.1.55
   H(+) + H2O + 8-oxo-dGTP ⇌ 2 H(+) + diphosphate(3-) + 8-oxo-dGMP  (intracellular)
   Genes: MetaCyc_GHEN_269_MONOMER

300. diphosphate phosphohydrolase, EC 3.6.1.1
   H(+) + 2 phosphate ⇌ diphosphate(3-) + H2O  (intracellular)
   Genes: MetaCyc_GHEN_1709_MONOMER

301. MNXR9934_i, EC 3.5.4.25, 3.6.1.-, 3.6.1.19, 3.6.1.55, 3.6.1.56
   H2O + 8-oxo-GTP ⇌ H(+) + diphosphate(3-) + 8-oxo-GMP  (intracellular)

302. MNXR57147_i, EC 2.7.7.46
   ribonucleoside triphosphate + gentamicin C1 ⇌ diphosphate(3-) + 2''-nucleotidylgentamicin  (intracellular)
   Genes: MetaCyc_GHEN_1207_MONOMER

303. MNXR63932_i, EC 2.7.7.41
   H(+) + a 1,2-diacylglycerol-3-phosphate + CTP(3-) ⇌ diphosphate(3-) + a CDP-2,3,4-saturated-diacylglycerol  (intracellular)
   Genes: MetaCyc_GHEN_2044_MONOMER

304. Deoxynucleoside triphosphate:DNA deoxynucleotidyltransferase, EC 2.7.7.31, 2.7.7.49, 2.7.7.7
   2'-deoxyribonucleoside triphosphate + DNA ⇌ diphosphate(3-) + DNA  (intracellular)
   Genes: MetaCyc_GHEN_725_MONOMER or MetaCyc_GHEN_2_MONOMER or MetaCyc_GHEN_114_MONOMER or MetaCyc_GHEN_370_MONOMER or MetaCyc_GHEN_845_MONOMER or MetaCyc_GHEN_985_MONOMER or MetaCyc_GHEN_1682_MONOMER or MetaCyc_GHEN_2038_MONOMER

305. MNXR61655_i, EC 3.1.26.4
   H2O + a RNA-DNA hybrid ⇌ DNA + a nucleoside monophosphate  (intracellular)
   Genes: MetaCyc_GHEN_377_MONOMER or MetaCyc_GHEN_1166_MONOMER

306. MNXR38001_i, EC 3.1.13.5
   a tRNA precursor with a 5' extension and a short 3' extension ⇌ a tRNA precursor with a 5' extension + a nucleoside monophosphate  (intracellular)

307. MNXR37999_i, EC 2.7.7.56
   ribonucleoside diphosphate + a tRNA precursor with a 5' extension ⇌ a tRNA precursor with a 5' extension and a short 3' extension + phosphate  (intracellular)

308. MNXR24313_i, EC 3.1.26.12
   a polycistronic tRNA precursor ⇌ a tRNA precursor with a 5' extension and a short 3' extension + a polycistronic tRNA precursor  (intracellular)

309. MNXR37998_i, EC 3.1.13.1
   a tRNA precursor with a 5' extension and a long 3' trailer ⇌ a tRNA precursor with a 5' extension and a short 3' extension + a nucleoside monophosphate  (intracellular)
   Genes: MetaCyc_GHEN_2022_MONOMER

310. MNXR19665_i, EC 3.1.26.5
   a tRNA precursor with a 5' extension and a short 3' extension ⇌ a single-stranded RNA + a tRNA precursor with a short 3' extension  (intracellular)
   Genes: MetaCyc_GHEN_2110_MONOMER

311. MNXR24308_i, EC 3.1.26.5
   a tRNA precursor with a 5' extension ⇌ a single-stranded RNA + an uncharged tRNA  (intracellular)
   Genes: MetaCyc_GHEN_2110_MONOMER

312. MNXR19663_i, EC 3.1.26.3
   RNase III mRNA processing substrate ⇌ RNase III processing product mRNA + 2 a single-stranded RNA  (intracellular)
   Genes: MetaCyc_GHEN_1529_MONOMER

313. MNXR38002_i, EC 3.1.13.5
   a tRNA precursor with a short 3' extension ⇌ an uncharged tRNA + a nucleoside monophosphate  (intracellular)

314. MNXR38000_i, EC 2.7.7.56
   ribonucleoside diphosphate + an uncharged tRNA ⇌ a tRNA precursor with a short 3' extension + phosphate  (intracellular)

315. MNXR37944_i, EC 3.1.13.1
   a tRNA precursor with a 5' extension and a long 3' trailer ⇌ a tRNA precursor with a 5' extension + a nucleoside monophosphate  (intracellular)
   Genes: MetaCyc_GHEN_1569_MONOMER

316. 5'-ribonucleotide phosphohydrolase, EC 3.1.3.31, 3.1.3.5
   H2O + a nucleoside monophosphate ⇌ ribonucleoside + phosphate  (intracellular)
   Genes: MetaCyc_GHEN_1213_MONOMER